Gut microbiome atlas model msp_1257: Glycerophospholipid metabolism
Organism: [Clostridium] sp. CAG:921 (metagenomic species pangenome msp_1257)
10 reactions.
The model file names no subsystems; reactions are grouped by the subsystem or pathway that their identifiers have in BiGG, VMH, KEGG or MetaCyc, so a group may be only a fragment of its pathway.

1. sn-Glycerol-3-phosphate:NAD+ 2-oxidoreductase, EC 1.1.1.8, 1.1.1.94, 1.1.1.261
   NADH + H+ + Glycerone-phosphate => NAD + Glycerol-3-phosphate  (cytosol)

2. CDPdiacylglycerol:sn-glycerol-3-phosphate 3-phosphatidyltransferase, EC 2.7.8.5
   Glycerol-3-phosphate + CDP-diacylglycerol => CMP + Phosphatidylglycerophosphate  (cytosol)

3. 1-Acyl-sn-glycero-3-phosphocholine acylhydrolase, EC 3.1.1.5, 3.1.1.4
   H2O + 2-Lysolecithin => Carboxylic acid + H+ + Glycerophosphocholine  (cytosol)

4. L-2-Lysophosphatidylethanolamine aldehydohydrolase, EC 3.1.1.5
   H2O + L-1-Lysophosphatidylethanolamine <=> Carboxylic acid + Glycerophosphoethanolamine  (cytosol)

5. sn-Glycero-3-phosphoethanolamine glycerophosphohydrolase, EC 3.1.4.2, 3.1.4.46
   H2O + Glycerophosphoethanolamine => Glycerol-3-phosphate + Aminoethanol  (cytosol)

6. sn-Glycero-3-phosphocholine glycerophosphohydrolase, EC 3.1.4.2, 3.1.4.46
   H2O + Glycerophosphocholine => Glycerol-3-phosphate + Choline  (cytosol)

7. CTP:phosphatidate cytidyltransferase, EC 2.7.7.41
   CTP + 1,2-diacyl-sn-glycerol 3-phosphate <=> PPi + CDP-diacylglycerol  (cytosol)

8. rxn06081, EC 2.7.8.-
   CDP-diacylglycerol + Phosphatidylglycerol => CMP + Cardiolipin  (cytosol)

9. cardiolipin synthase, EC 2.7.8.-
   2 Phosphatidylglycerol <=> Glycerol + Cardiolipin  (cytosol)

10. Phosphatidylethanolamine 1-acylhydrolase, EC 3.1.1.32
   H2O + Phosphatidylethanolamine => Carboxylic acid + H+ + L-1-Lysophosphatidylethanolamine  (cytosol)